AGORA2 Salmonella enterica subsp enterica serovar Agona str 67 H 09: O-glycan degradation
Organism: Salmonella enterica subsp enterica serovar Agona str 67 H 09
5 reactions and 4 genes.

1. GD1b synthase
   CMP-N-acetyl-beta-neuraminate(2-) + ganglioside GM1 <=> CMP + GD1b + H+  (cytosol)
   Genes: SA67_RS09025 or WP_000348074.1

2. GD2 synthase
   N-Acetyl-D-galactosaminyl-1,4-beta-N-acetylneuraminyl-2,3-alpha-D- galactosyl-1,4-beta-D-glucosylceramide + CMP-N-acetyl-beta-neuraminate(2-) <=> CMP + GD2 + H+  (cytosol)
   Genes: WP_000348074.1 or SA67_RS09025

3. GQ1 synthase
   CMP-N-acetyl-beta-neuraminate(2-) + GT1a <=> CMP + GQ1 + H+  (cytosol)
   Genes: WP_000348074.1 or SA67_RS09025

4. GT1b synthase
   CMP-N-acetyl-beta-neuraminate(2-) + N-acetylneuraminosyl-D-galactosyl-N-acetyl-D-galactosaminyl-(N-acetylneuraminosyl)-D-galactosyl-D-glucosylceramide dianion <=> CMP + GT1b + H+  (cytosol)
   Genes: SA67_RS09025 or WP_000348074.1

5. Sialidase, Cytosol (Neu2)
   GT1b + H2O => N-acetylneuraminate + GD1b  (cytosol)
   Genes: SA67_RS13525 or WP_000871527.1